Skeletal Muscle ['T3(81363)'] (ACabbia/tissueModels-distance): Glycosylphosphatidylinositol (GPI)-anchor biosynthesis
Organism: an organism or community that the file does not name
20 reactions and 18 genes.
The model file names no subsystems; reactions are grouped by the subsystem or pathway that their identifiers have in BiGG, VMH, KEGG or MetaCyc, so a group may be only a fragment of its pathway.

reaction | equation | compartment | EC | gene rule | PMID
GlcN-acylPI mannosyltransferase, endoplasmic reticulum | dolichyl D-mannosyl phosphate + N-acetyl-D-glucosaminylphosphatidylinositol => dolichyl phosphate(2-) + 2 H+ + mannosyl-glucosaminyl-acylphosphatidylinositiol (H2) | endoplasmic reticulum | - | - | -
H2 phosphoethanolaminyl transferase, endoplasmic reticulum | mannosyl-glucosaminyl-acylphosphatidylinositiol (H2) + phosphatidylethanolamine => diglyceride + phosphoethanolaminyl-mannosyl-glucosylaminyl-acylphosphatidylinositol (H5) | endoplasmic reticulum | - | HGNC:8967 | -
H5 mannosyltransferase, endoplasmic reticulum | dolichyl D-mannosyl phosphate + phosphoethanolaminyl-mannosyl-glucosylaminyl-acylphosphatidylinositol (H5) => dolichyl phosphate(2-) + 2 H+ + (mannosyl),(phosphoethanolaminyl)-mannosyl-glucosylaminyl-acylphosphatidylinositol (B) | endoplasmic reticulum | - | - | -
B mannosyltransferase, endoplasmic reticulum | dolichyl D-mannosyl phosphate + (mannosyl),(phosphoethanolaminyl)-mannosyl-glucosylaminyl-acylphosphatidylinositol (B) => dolichyl phosphate(2-) + 2 H+ + (dimannosyl),(phosphoethanolaminyl)-mannosyl-glucosylaminyl-acylphosphatidylinositol (H6) | endoplasmic reticulum | - | - | -
H6 phosphoethanolaminyl transferase, endoplasmic reticulum | (dimannosyl),(phosphoethanolaminyl)-mannosyl-glucosylaminyl-acylphosphatidylinositol (H6) + phosphatidylethanolamine => diglyceride + (phosphoethanolaminyl-dimannosyl),(phosphoethanolaminyl)-mannosyl-glucosaminyl-acylphosphatidylinositol (H7) | endoplasmic reticulum | - | HGNC:23215 and HGNC:8962 | -
H7 transamidase, endoplasmic reticulum | (phosphoethanolaminyl-dimannosyl),(phosphoethanolaminyl)-mannosyl-glucosaminyl-acylphosphatidylinositol (H7) + acyl-GPI => (phosphoethanolaminyl-dimannosyl),(phosphoethanolaminyl)-mannosyl-glucosaminyl-acylphosphatidylinositol + glycophosphatidylinositol (GPI) signal sequence (C-terminal peptide) | endoplasmic reticulum | - | HGNC:14937 and HGNC:14938 and HGNC:15791 and HGNC:4446 and HGNC:8965 | -
glycophosphatidylinositol (GPI) deacylase, endoplasmic reticulum | (phosphoethanolaminyl-dimannosyl),(phosphoethanolaminyl)-mannosyl-glucosaminyl-acylphosphatidylinositol + H2O => deacylated-(phosphoethanolaminyl-dimannosyl),(phosphoethanolaminyl)-mannosyl-glucosaminyl-acylphosphatidylinositol + H+ + palmitate | endoplasmic reticulum | - | HGNC:25712 | -
H2 mannosyltransferase, endoplasmic reticulum | dolichyl D-mannosyl phosphate + mannosyl-glucosaminyl-acylphosphatidylinositiol (H2) => dolichyl phosphate(2-) + 2 H+ + dimannosyl-glucosaminyl-acylphosphatidylinositol (H3) | endoplasmic reticulum | - | - | -
H3 phosphoethanolaminyl transferase, endoplasmic reticulum | dimannosyl-glucosaminyl-acylphosphatidylinositol (H3) + phosphatidylethanolamine => diglyceride + (mannosyl),(phosphoethanolaminyl)-mannosyl-glucosylaminyl-acylphosphatidylinositol (B) | endoplasmic reticulum | - | HGNC:8967 | -
H3 mannosyltransferase, endoplasmic reticulum | dolichyl D-mannosyl phosphate + dimannosyl-glucosaminyl-acylphosphatidylinositol (H3) => dolichyl phosphate(2-) + 2 H+ + trimannosyl-glucosaminyl-acylphosphatidylinositol (H4) | endoplasmic reticulum | - | - | -
H4 phosphoethanolaminyl transferase, endoplasmic reticulum | trimannosyl-glucosaminyl-acylphosphatidylinositol (H4) + phosphatidylethanolamine => diglyceride + phosphoethanolaminyl-trimannosyl-glucosaminyl-acylphosphatidylinositol (H6) | endoplasmic reticulum | - | HGNC:23215 and HGNC:8962 | -
H6 phosphoethanolaminyl transferase, endoplasmic reticulum | phosphoethanolaminyl-trimannosyl-glucosaminyl-acylphosphatidylinositol (H6) + phosphatidylethanolamine => diglyceride + (phosphoethanolaminyl-mannosyl),(phosphoethanolaminyl)-dimannosyl-glucosaminyl-acylphosphatidylinositol (H7) | endoplasmic reticulum | - | HGNC:25985 and HGNC:8962 | -
H7 phosphoethanolaminyl transferase, endoplasmic reticulum | (phosphoethanolaminyl-mannosyl),(phosphoethanolaminyl)-dimannosyl-glucosaminyl-acylphosphatidylinositol (H7) + phosphatidylethanolamine => diglyceride + {[PE-Man-],[PE-]Man},{PE-}Man-GlcN-acylPI | endoplasmic reticulum | - | HGNC:8967 | -
H8 transamidase, endoplasmic reticulum | {[PE-Man-],[PE-]Man},{PE-}Man-GlcN-acylPI + acyl-GPI => {[(Prot-PE-Man),(PE)-Man],[PE]}-Man-GlcN-acylPI + glycophosphatidylinositol (GPI) signal sequence (C-terminal peptide) | endoplasmic reticulum | - | HGNC:14937 and HGNC:14938 and HGNC:15791 and HGNC:4446 and HGNC:8965 | -
glycophosphatidylinositol (GPI) deacylase, endoplasmic reticulum | {[(Prot-PE-Man),(PE)-Man],[PE]}-Man-GlcN-acylPI + H2O => deacylated-glycophosphatidylinositol (GPI)-anchored protein + H+ + palmitate | endoplasmic reticulum | - | HGNC:25712 | -
H6 phosphoethanolaminyl transferase, endoplasmic reticulum | phosphoethanolaminyl-trimannosyl-glucosaminyl-acylphosphatidylinositol (H6) + phosphatidylethanolamine => diglyceride + (phosphoethanolaminyl-dimannosyl),(phosphoethanolaminyl)-mannosyl-glucosaminyl-acylphosphatidylinositol (H7) | endoplasmic reticulum | - | HGNC:8967 | -
H4 phosphoethanolaminyl transferase, endoplasmic reticulum | trimannosyl-glucosaminyl-acylphosphatidylinositol (H4) + phosphatidylethanolamine => diglyceride + (dimannosyl),(phosphoethanolaminyl)-mannosyl-glucosylaminyl-acylphosphatidylinositol (H6) | endoplasmic reticulum | - | HGNC:8967 | -
phosphatidylinositol N-acetylglucosaminyltransferase | 1-phosphatidyl-1D-myo-inositol(1-) + UDP-N-acetyl-alpha-D-glucosamine(2-) => 6-(N-acetyl-alpha-D-glucosaminyl)-1-phosphatidyl-1D-myo-inositol(1-) + H+ + UDP(3-) | cytoplasm | - | HGNC:14135 and HGNC:3006 and HGNC:3046 and HGNC:8957 and HGNC:8960 and HGNC:8964 | -
N-acetylglucosaminylphosphatidylinositol deacetylase | 6-(N-acetyl-alpha-D-glucosaminyl)-1-phosphatidyl-1D-myo-inositol(1-) + H2O => acetate + 6-(alpha-D-glucosaminyl)-1-phosphatidyl-1D-myo-inositol | cytoplasm | 3.5.1.89 | HGNC:8966 | -
glucosaminylphosphatidyl inositol acetyltransferase | 6-(alpha-D-glucosaminyl)-1-phosphatidyl-1D-myo-inositol + palmitoyl-CoA(4-) => coenzyme A(4-) + N-acetyl-D-glucosaminylphosphatidylinositol | cytoplasm | - | HGNC:23213 | -

Genes: HGNC:8966, HGNC:23213, HGNC:25712, HGNC:8967, HGNC:23215, HGNC:8962, HGNC:25985, HGNC:14937, HGNC:14938, HGNC:15791, HGNC:4446, HGNC:8965, HGNC:14135, HGNC:3006, HGNC:3046, HGNC:8957, HGNC:8960, HGNC:8964